Folate biosynthesis in Eshraghiella crossota DSM 2876
Subsystem of . (ModelSEED/MicrobiomeNotebooks), a genome-scale metabolic model of Eshraghiella crossota DSM 2876. It holds 19 reactions and 11 genes.
The model file names no subsystems; reactions are grouped by the subsystem or pathway that their identifiers have in BiGG, VMH, KEGG or MetaCyc, so a group may be only a fragment of its pathway.

1. 5,6,7,8-tetrahydrobiopterin:NAD+ oxidoreductase, EC 1.5.1.34, 1.6.99.7
   NADH + H+ + Dihydrobiopterin <-> NAD + Tetrahydrobiopterin  (cytosol)
   Genes: HIHCLH_07590

2. 5,6,7,8-tetrahydrobiopterin:NADP+ oxidoreductase, EC 1.5.1.34
   NADPH + H+ + Dihydrobiopterin <-> NADP + Tetrahydrobiopterin  (cytosol)
   Genes: HIHCLH_07590

3. GTP 8,9-hydrolase, EC 3.5.4.16
   H2O + GTP -> Formamidopyrimidine nucleoside triphosphate  (cytosol)
   Genes: HIHCLH_08160

4. formamidopyrimidine nucleoside triphosphate amidohydrolase, EC 3.5.4.16
   H2O + Formamidopyrimidine nucleoside triphosphate <-> Formate + H+ + 2,5-Diaminopyrimidine nucleoside triphosphate  (cytosol)
   Genes: HIHCLH_08160

5. 2,5-Diaminopyrimidine nucleoside triphosphate mutase, EC 3.5.4.16
   2,5-Diaminopyrimidine nucleoside triphosphate <-> 2,5-Diamino-6-(5'-triphosphoryl-3',4'-trihydroxy-2'-oxopentyl)- amino-4-oxopyrimidine  (cytosol)
   Genes: HIHCLH_08160

6. 2-Amino-4-hydroxy-6-(erythro-1,2,3-trihydroxypropyl) dihydropteridine triphosphate hydrolase, EC 3.5.4.16
   2,5-Diamino-6-(5'-triphosphoryl-3',4'-trihydroxy-2'-oxopentyl)- amino-4-oxopyrimidine -> H2O + 7,8-Dihydroneopterin 3'-triphosphate  (cytosol)
   Genes: HIHCLH_08160 or HIHCLH_05955

7. 7,8-dihydroneopterin 3'-triphosphate acetaldehyde-lyase (6-carboxy-5,6,7,8-tetrahydropterin and triphosphate-forming), EC 4.1.2.50
   H2O + 7,8-Dihydroneopterin 3'-triphosphate <-> H+ + Acetaldehyde + Triphosphate + 2-amino-4-oxo-3,4,5,6,7,8-hexahydropteridine-6-carboxylate  (cytosol)
   Genes: HIHCLH_08170

8. 6-carboxy-5,6,7,8-tetrahydropterin ammonia-lyase, EC 4.3.99.3
   H+ + 2-amino-4-oxo-3,4,5,6,7,8-hexahydropteridine-6-carboxylate -> NH3 + 2-amino-4-oxo-4,7-dihydro-3H-pyrrolo[2,3-d]pyrimidine-5-carboxylate  (cytosol)
   Genes: HIHCLH_08165

9. 7-carboxy-7-carbaguanine:ammonia ligase (ADP-forming), EC 6.3.4.20
   ATP + NH3 + 2-amino-4-oxo-4,7-dihydro-3H-pyrrolo[2,3-d]pyrimidine-5-carboxylate -> H2O + ADP + Phosphate + H+ + 7-Cyano-7-deazaguanine  (cytosol)
   Genes: HIHCLH_08155

10. 7-aminomethyl-7-carbaguanine:NADP+ oxidoreductase, EC 1.7.1.13
   2 NADP + Base Q <-> 2 NADPH + 3 H+ + 7-Cyano-7-deazaguanine  (cytosol)
   Genes: HIHCLH_08150

11. 2-Amino-4-hydroxy-6-(erythro-1,2,3-trihydroxypropyl) dihydropteridine triphosphate phosphohydrolase (alkaline optimum), EC 3.1.3.1
   3 H2O + 7,8-Dihydroneopterin 3'-triphosphate -> 3 Phosphate + 3 H+ + Dihydroneopterin  (cytosol)

12. 2-amino-4-hydroxy-6-(D-erythro-1,2,3-trihydroxypropyl)-7,8-dihydropteridine glycolaldehyde-lyase, EC 4.1.2.25
   Dihydroneopterin <-> Glycolaldehyde + 6-hydroxymethyl dihydropterin  (cytosol)
   Genes: HIHCLH_07325

13. ATP:2-amino-4-hydroxy-6-hydroxymethyl-7,8-dihydropteridine 6'-pyrophosphotransferase, EC 2.7.6.3
   ATP + 6-hydroxymethyl dihydropterin -> AMP + H+ + 2-Amino-4-hydroxy-6-hydroxymethyl-7-8-dihydropteridinediphosphate  (cytosol)
   Genes: HIHCLH_07325

14. 2-amino-4-hydroxy-6-hydroxymethyl-7,8-dihydropteridine-diphosphate:4-aminobenzoate 2-amino-4-hydroxydihydropteridine-6-methenyltransferase, EC 2.5.1.15
   ABEE + 2-Amino-4-hydroxy-6-hydroxymethyl-7-8-dihydropteridinediphosphate -> PPi + H+ + Dihydropteroate  (cytosol)
   Genes: HIHCLH_07330 or HIHCLH_07325

15. 2-amino-4-hydroxy-6-hydroxymethyl-7,8-dihydropteridine:4-aminobenzoate 2-amino-4-hydroxydihydropteridine-6-methenyltransferase, EC 2.5.1.15
   ABEE + 6-hydroxymethyl dihydropterin <-> H2O + Dihydropteroate  (cytosol)
   Genes: HIHCLH_07330 or HIHCLH_07325

16. 7,8-dihydropteroate:L-glutamate ligase (ADP-forming), EC 6.3.2.12, 6.3.2.17
   ATP + L-Glutamate + Dihydropteroate -> ADP + Phosphate + H+ + Dihydrofolate  (cytosol)
   Genes: (HIHCLH_03280 or HIHCLH_07335) and (HIHCLH_03280 or HIHCLH_07335)

17. chorismate:L-glutamine aminotransferase, EC 2.6.1.85
   L-Glutamine + Chorismate -> L-Glutamate + ADC  (cytosol)

18. Tetrahydrofolate:L-glutamate gamma-ligase (ADP-forming), EC 6.3.2.17
   ATP + L-Glutamate + Tetrahydrofolate -> ADP + Phosphate + H+ + THF-L-glutamate  (cytosol)
   Genes: HIHCLH_03280 or HIHCLH_07335

19. 4-amino-4-deoxychorismate pyruvate-lyase, EC 4.1.3.38
   ADC -> Pyruvate + H+ + ABEE  (cytosol)

Genes: HIHCLH_07330, HIHCLH_07325, HIHCLH_08160, HIHCLH_05955, HIHCLH_07590, HIHCLH_03280, HIHCLH_07335, HIHCLH_08150, HIHCLH_08155, HIHCLH_08165, HIHCLH_08170